Thiamine metabolism - Escherichia coli O17:K52:H18 UMN026 (ExPEC)
KEGG pathway eum00730
Organism: Escherichia coli O17:K52:H18 UMN026 (ExPEC) (Prokaryotes > Bacteria > Enterobacteria > Escherichia)
The steps and any description are KEGG's general ones. This genome's genes are matched to them by orthology.
Class: Metabolism > Metabolism of cofactors and vitamins

Thiamine biosynthesis, prokaryotes, AIR (+ DXP/tyrosine) => TMP/TPP (module M00127, complete in this genome):
1. Sulfur-carrier protein => Adenylyl-[sulfur-carrier protein]. Sulfur-carrier protein + ATP <=> Adenylyl-[sulfur-carrier protein] + Diphosphate (R07459, EC 2.7.7.73). Catalysed by sulfur carrier protein ThiS adenylyltransferase: thiF (ECUMN_4516).
2. Adenylyl-[sulfur-carrier protein] => Thiocarboxy-[sulfur-carrier protein]. [Enzyme]-S-sulfanylcysteine + Adenylyl-[sulfur-carrier protein] + Reduced acceptor <=> AMP + Thiocarboxy-[sulfur-carrier protein] + [Enzyme]-cysteine + Acceptor (R07461, EC 2.8.1.4). Catalysed by tRNA uracil 4-sulfurtransferase: thiI (ECUMN_0462).
3. New starting compound: L-Tyrosine => Iminoglycine. L-Tyrosine + S-Adenosyl-L-methionine + Reduced acceptor <=> Iminoglycine + 4-Cresol + 5'-Deoxyadenosine + L-Methionine + Acceptor (R10246, EC 4.1.99.19). Catalysed by 2-iminoacetate synthase: thiH (ECUMN_4513).
4. 1-Deoxy-D-xylulose 5-phosphate + Iminoglycine + Thiocarboxy-[sulfur-carrier protein] => 2-[(2R,5Z)-2-Carboxy-4-methylthiazol-5(2H)-ylidene]ethyl phosphate. 1-Deoxy-D-xylulose 5-phosphate + Iminoglycine + Thiocarboxy-[sulfur-carrier protein] <=> 2-[(2R,5Z)-2-Carboxy-4-methylthiazol-5(2H)-ylidene]ethyl phosphate + Sulfur-carrier protein + 2 H2O (R10247, EC 2.8.1.10). Catalysed by thiazole synthase: thiG (ECUMN_4514).
5. 2-[(2R,5Z)-2-Carboxy-4-methylthiazol-5(2H)-ylidene]ethyl phosphate => 2-(2-Carboxy-4-methylthiazol-5-yl)ethyl phosphate. Reaction R09977. No gene is listed for this step.
6. New starting compound: Aminoimidazole ribotide => 4-Amino-2-methyl-5-(phosphooxymethyl)pyrimidine. Aminoimidazole ribotide + S-Adenosyl-L-methionine <=> 4-Amino-2-methyl-5-(phosphooxymethyl)pyrimidine + 5'-Deoxyadenosine + L-Methionine + Formate + CO (R03472, EC 4.1.99.17). Catalysed by phosphomethylpyrimidine synthase: thiC (ECUMN_4518).
7. 4-Amino-2-methyl-5-(phosphooxymethyl)pyrimidine => 4-Amino-5-hydroxymethyl-2-methylpyrimidine diphosphate. ATP + 4-Amino-2-methyl-5-(phosphooxymethyl)pyrimidine <=> ADP + 4-Amino-5-hydroxymethyl-2-methylpyrimidine diphosphate (R04509, EC 2.7.4.7). Catalysed by hydroxymethylpyrimidine/phosphomethylpyrimidine kinase: thiD (ECUMN_2435).
8. 4-Amino-5-hydroxymethyl-2-methylpyrimidine diphosphate + 2-(2-Carboxy-4-methylthiazol-5-yl)ethyl phosphate => Thiamin monophosphate. 4-Amino-5-hydroxymethyl-2-methylpyrimidine diphosphate + 2-(2-Carboxy-4-methylthiazol-5-yl)ethyl phosphate <=> Thiamin monophosphate + Diphosphate + CO2 (R10712, EC 2.5.1.3). Catalysed by thiamine-phosphate pyrophosphorylase: thiE (ECUMN_4517).
9. Thiamin monophosphate => Thiamin diphosphate. ATP + Thiamin monophosphate <=> ADP + Thiamin diphosphate (R00617, EC 2.7.4.16). Catalysed by thiamine-monophosphate kinase: thiL (ECUMN_0455).

Thiamine salvage pathway, HMP/HET => TMP (module M00899, complete in this genome):
1. 5-(2-Hydroxyethyl)-4-methylthiazole => 4-Methyl-5-(2-phosphooxyethyl)thiazole. ATP + 5-(2-Hydroxyethyl)-4-methylthiazole <=> ADP + 4-Methyl-5-(2-phosphooxyethyl)thiazole (R04448, EC 2.7.1.50). Catalysed by hydroxyethylthiazole kinase: thiM (ECUMN_2436).
2. New starting compound: 4-Amino-5-hydroxymethyl-2-methylpyrimidine => 4-Amino-2-methyl-5-(phosphooxymethyl)pyrimidine. ATP + 4-Amino-5-hydroxymethyl-2-methylpyrimidine <=> ADP + 4-Amino-2-methyl-5-(phosphooxymethyl)pyrimidine (R03471, EC 2.7.1.49). Catalysed by hydroxymethylpyrimidine/phosphomethylpyrimidine kinase: thiD.
3. 4-Amino-2-methyl-5-(phosphooxymethyl)pyrimidine => 4-Amino-5-hydroxymethyl-2-methylpyrimidine diphosphate. Reaction R04509 (thiD), as in step 7 of module M00127.
4. 4-Amino-5-hydroxymethyl-2-methylpyrimidine diphosphate + 4-Methyl-5-(2-phosphooxyethyl)thiazole => Thiamin monophosphate. 4-Amino-5-hydroxymethyl-2-methylpyrimidine diphosphate + 4-Methyl-5-(2-phosphooxyethyl)thiazole <=> Diphosphate + Thiamin monophosphate (R03223, EC 2.5.1.3). Catalysed by thiamine-phosphate pyrophosphorylase: thiE.

Further reactions:
  Thiamin monophosphate => Thiamine. Thiamin monophosphate + H2O <=> Thiamine + Orthophosphate (R02135, EC 3.1.3.1, 3.1.3.100). Catalysed by alkaline phosphatase: phoA (ECUMN_0421); ribosome biogenesis GTPase / thiamine phosphate phosphatase: rsgA (ECUMN_4695).
  Thiamin diphosphate => Thiamin monophosphate. Thiamin diphosphate + H2O <=> Thiamin monophosphate + Orthophosphate (R00615, EC 3.6.1.-). Catalysed by ribosome biogenesis GTPase / thiamine phosphate phosphatase: rsgA.
  Thiamin diphosphate => Thiamin triphosphate. Thiamin diphosphate + ADP <=> Thiamin triphosphate + AMP (R11319, EC 2.7.4.3). Catalysed by adenylate kinase: adk (ECUMN_0513).
  Thiamine => Thiamin monophosphate. ATP + Thiamine <=> ADP + Thiamin monophosphate (R02134, EC 2.7.1.89). Catalysed by thiamine kinase: ycfN (ECUMN_1284).
  D-Glyceraldehyde 3-phosphate + Pyruvate => 1-Deoxy-D-xylulose 5-phosphate. Pyruvate + D-Glyceraldehyde 3-phosphate <=> 1-Deoxy-D-xylulose 5-phosphate + CO2 (R05636, EC 2.2.1.7). Catalysed by 1-deoxy-D-xylulose-5-phosphate synthase: dxs (ECUMN_0459).
  [Enzyme]-cysteine + L-Cysteine => [Enzyme]-S-sulfanylcysteine. [Enzyme]-cysteine + L-Cysteine <=> [Enzyme]-S-sulfanylcysteine + L-Alanine (R07460, EC 2.8.1.7). Catalysed by cysteine desulfurase: iscS (ECUMN_2850).

Modules complete in this genome:
  Thiamine biosynthesis, prokaryotes, AIR (+ DXP/tyrosine) => TMP/TPP (M00127)
  Thiamine salvage pathway, HMP/HET => TMP (M00899)
